1120943.3 (emmamglass/ProbioticsAndWomensHealth): Propanoate metabolism
Organism: Actinomyces gerencseriae DSM 6844
5 reactions and 7 genes.
The model file names no subsystems; reactions are grouped by the subsystem or pathway that their identifiers have in BiGG, VMH, KEGG or MetaCyc, so a group may be only a fragment of its pathway.
The model names genes by KEGG entries, such as acq:AM609_02295. These are probably homologs, not this organism's own genes.

reaction | equation | compartment | EC | gene rule | PMID
rxn28091_c: ATP:propanoate phosphotransferase | Propionate + ATP <-> Propionyl phosphate + ADP | cytosol | 2.7.2.1, 2.7.2.15 | acq:AM609_02295 | -
rxn28107_c: PTAALT-RXN | Phosphate + Propionyl-CoA <-> CoA + Propionyl phosphate | cytosol | 2.3.1.-, 2.3.1.222, 2.3.1.8 | actz:CWT12_10080 | -
rxn00741_c: 2-Hydroxybutyrate:NAD+ oxidoreductase | 2-Hydroxybutyrate + NAD <-> NADH + H+ + 2-Oxobutyrate | cytosol | 1.1.1.27 | actz:CWT12_03705 | -
rxn35425_c: 2-Oxobutanoate formate lyase | CoA + 2-Oxobutyrate <-> Formate + Propionyl-CoA | cytosol | 2.3.1.-, 2.3.1.54 | acq:AM609_07260 or acq:AM609_07265 or cpat:CLPA_c08080 | -
rxn01615_c: Propane-1,2-diol:NAD+ oxidoreductase | 1,2-Propanediol + NAD <-> NADH + H+ + L-Lactaldehyde | cytosol | 1.1.1.77 | paus:NCTC13651_02019 | -